Pathway: Biosynthesis of cofactors - Elaeis guineensis (African oil palm) (part 2 of 2)
KEGG pathway egu01240
Organism: Elaeis guineensis (African oil palm) (Eukaryotes > Plants > Monocots > Palm family)
Derived from the reference map by orthology, which does not show that the pathway is active here.

Glutathione biosynthesis, glutamate => glutathione (module M00118, complete in this genome)
(1) L-Glutamate => gamma-L-Glutamyl-L-cysteine. ATP + L-Glutamate + L-Cysteine <=> ADP + Orthophosphate + gamma-L-Glutamyl-L-cysteine (R00894, EC 6.3.2.2). Catalysed by glutamate---cysteine ligase: 105044585, 105057104.
(2) gamma-L-Glutamyl-L-cysteine => Glutathione. ATP + gamma-L-Glutamyl-L-cysteine + Glycine <=> ADP + Orthophosphate + Glutathione (R00497, EC 6.3.2.3). Catalysed by glutathione synthase: 105045397, 105052710.

Plastoquinone biosynthesis, homogentisate + solanesyl-PP => plastoquinol (module M00933, complete in this genome)
(1) Homogentisate + all-trans-Nonaprenyl diphosphate => 2-Methyl-6-solanyl-1,4-benzoquinol. Homogentisate + all-trans-Nonaprenyl diphosphate <=> 2-Methyl-6-solanyl-1,4-benzoquinol + Diphosphate + CO2 (R08782, EC 2.5.1.117). Catalysed by homogentisate solanesyltransferase: 105046456.
(2) 2-Methyl-6-solanyl-1,4-benzoquinol => Plastoquinol-9. S-Adenosyl-L-methionine + 2-Methyl-6-solanyl-1,4-benzoquinol <=> S-Adenosyl-L-homocysteine + Plastoquinol-9 (R10709, EC 2.1.1.295). Catalysed by MPBQ/MSBQ methyltransferase: 105055609.

Pimeloyl-ACP biosynthesis, BioC-BioH pathway, malonyl-ACP => pimeloyl-ACP (module M00572, partly present)
(1) Malonyl-[acyl-carrier protein] => Malonyl-[acp] methyl ester. Reaction R09543. No gene is listed for this step.
(2) Malonyl-[acp] methyl ester => 3-Ketoglutaryl-[acp] methyl ester. Malonyl-[acp] methyl ester + Malonyl-[acyl-carrier protein] <=> 3-Ketoglutaryl-[acp] methyl ester + CO2 + Acyl-carrier protein (R10115, EC 2.3.1.179). Catalysed by 3-oxoacyl-[acyl-carrier-protein] synthase II: 105040922, 105042027, 105042029, 105050521, 105053055, 105053059, 105056688, 105058598.
(3) 3-Ketoglutaryl-[acp] methyl ester => 3-Hydroxyglutaryl-[acp] methyl ester. 3-Ketoglutaryl-[acp] methyl ester + NADPH + H+ <=> 3-Hydroxyglutaryl-[acp] methyl ester + NADP+ (R10116, EC 1.1.1.100). Catalysed by 3-oxoacyl-[acyl-carrier protein] reductase: 105034507, 105035074, 105035520, 105038672, 105042279, 105042280, 105051367, 105057927, 105058779, 140851662.
(4) 3-Hydroxyglutaryl-[acp] methyl ester => Enoylglutaryl-[acp] methyl ester. 3-Hydroxyglutaryl-[acp] methyl ester <=> Enoylglutaryl-[acp] methyl ester + H2O (R10117, EC 4.2.1.59). Catalysed by 3-hydroxyacyl-[acyl-carrier-protein] dehydratase: 105038379, 105051936.
(5) Enoylglutaryl-[acp] methyl ester => Glutaryl-[acp] methyl ester. Enoylglutaryl-[acp] methyl ester + NADPH + H+ <=> Glutaryl-[acp] methyl ester + NADP+ (R10118, EC 1.3.1.10). Catalysed by enoyl-[acyl-carrier protein] reductase I: 105050202, 105061231.
(6) Glutaryl-[acp] methyl ester => 3-Ketopimeloyl-[acp] methyl ester. Glutaryl-[acp] methyl ester + Malonyl-[acyl-carrier protein] <=> 3-Ketopimeloyl-[acp] methyl ester + CO2 + Acyl-carrier protein (R10119, EC 2.3.1.179). Catalysed by 3-oxoacyl-[acyl-carrier-protein] synthase II: 105040922, 105042027, 105042029, 105050521, 105053055, 105053059, 105056688, 105058598.
(7) 3-Ketopimeloyl-[acp] methyl ester => 3-Hydroxypimeloyl-[acp] methyl ester. 3-Ketopimeloyl-[acp] methyl ester + NADPH + H+ <=> 3-Hydroxypimeloyl-[acp] methyl ester + NADP+ (R10120, EC 1.1.1.100). Catalysed by 3-oxoacyl-[acyl-carrier protein] reductase: 105034507, 105035074, 105035520, 105038672, 105042279, 105042280, 105051367, 105057927, 105058779, 140851662.
(8) 3-Hydroxypimeloyl-[acp] methyl ester => Enoylpimeloyl-[acp] methyl ester. 3-Hydroxypimeloyl-[acp] methyl ester <=> Enoylpimeloyl-[acp] methyl ester + H2O (R10121, EC 4.2.1.59). Catalysed by 3-hydroxyacyl-[acyl-carrier-protein] dehydratase: 105038379, 105051936.
(9) Enoylpimeloyl-[acp] methyl ester => Pimeloyl-[acyl-carrier protein] methyl ester. Enoylpimeloyl-[acp] methyl ester + NADPH + H+ <=> Pimeloyl-[acyl-carrier protein] methyl ester + NADP+ (R10122, EC 1.3.1.10). Catalysed by enoyl-[acyl-carrier protein] reductase I: 105050202, 105061231.
(10) Pimeloyl-[acyl-carrier protein] methyl ester => Pimeloyl-[acyl-carrier protein]. Reaction R09725. No gene is listed for this step.

Heme biosynthesis, bacteria, glutamyl-tRNA => coproporphyrin III => heme (module M00926, partly present)
(1) L-Glutamyl-tRNA(Glu) => (S)-4-Amino-5-oxopentanoate. Reaction R04109 (105034558, 105054529), as in step 2 of module M00121.
(2) (S)-4-Amino-5-oxopentanoate => 5-Aminolevulinate. Reaction R02272 (105051026, 105061308), as in step 3 of module M00121.
(3) 5-Aminolevulinate => Porphobilinogen. Reaction R00036 (105059788), as in step 4 of module M00121.
(4) Porphobilinogen => Hydroxymethylbilane. Reaction R00084 (105049221, 105059855), as in step 5 of module M00121.
(5) Hydroxymethylbilane => Uroporphyrinogen III. Reaction R03165 (105041388, 105048781), as in step 6 of module M00121.
(6) Uroporphyrinogen III => Coproporphyrinogen III. Reaction R03197 (105040768, 105044798, 105057190), as in step 7 of module M00121.
(7) Coproporphyrinogen III => Coproporphyrin III. Coproporphyrinogen III + 3 Oxygen <=> Coproporphyrin III + 3 Hydrogen peroxide (R04178, EC 1.3.3.15). Catalysed by protoporphyrinogen/coproporphyrinogen III oxidase: 105035555, 105051395.
(8) Coproporphyrin III => Fe-coproporphyrin III. Fe-coproporphyrin III + 2 H+ <=> Coproporphyrin III + Fe2+ (R11329, EC 4.99.1.9). Catalysed by protoporphyrin/coproporphyrin ferrochelatase: 105038123, 105038882, 105051677.
(9) Fe-coproporphyrin III => Heme. Reaction R11522. No gene is listed for this step.

Siroheme biosynthesis, glutamyl-tRNA => siroheme (module M00846, partly present)
(1) L-Glutamyl-tRNA(Glu) => (S)-4-Amino-5-oxopentanoate. Reaction R04109 (105034558, 105054529), as in step 2 of module M00121.
(2) (S)-4-Amino-5-oxopentanoate => 5-Aminolevulinate. Reaction R02272 (105051026, 105061308), as in step 3 of module M00121.
(3) 5-Aminolevulinate => Porphobilinogen. Reaction R00036 (105059788), as in step 4 of module M00121.
(4) Porphobilinogen => Hydroxymethylbilane. Reaction R00084 (105049221, 105059855), as in step 5 of module M00121.
(5) Hydroxymethylbilane => Uroporphyrinogen III. Reaction R03165 (105041388, 105048781), as in step 6 of module M00121.
(6) Uroporphyrinogen III => Precorrin 2. 2 S-Adenosyl-L-methionine + Uroporphyrinogen III <=> 2 S-Adenosyl-L-homocysteine + Precorrin 2 (R03194, EC 2.1.1.107). Catalysed by uroporphyrin-III C-methyltransferase: 105047195.
(7) Precorrin 2 => Sirohydrochlorin. Reaction R03947. No gene is listed for this step.
(8) Sirohydrochlorin => Siroheme. Siroheme + 2 H+ <=> Fe2+ + Sirohydrochlorin (R02864, EC 4.99.1.4). Catalysed by sirohydrochlorin ferrochelatase: 105040911.

Ubiquinone biosynthesis, eukaryotes, 4-hydroxybenzoate + polyprenyl-PP => ubiquinone (module M00128, partly present)
(1) 4-Hydroxybenzoate + all-trans-Polyprenyl diphosphate => 4-Hydroxy-3-polyprenylbenzoate. all-trans-Polyprenyl diphosphate + 4-Hydroxybenzoate <=> 4-Hydroxy-3-polyprenylbenzoate + Diphosphate (R05000, EC 2.5.1.39). Catalysed by 4-hydroxybenzoate polyprenyltransferase: 105055419.
(2) 4-Hydroxy-3-polyprenylbenzoate => 3,4-Dihydroxy-5-polyprenylbenzoate. 4-Hydroxy-3-polyprenylbenzoate + 2 Reduced [2Fe-2S] ferredoxin + Oxygen + 2 H+ <=> 3,4-Dihydroxy-5-polyprenylbenzoate + 2 Oxidized [2Fe-2S] ferredoxin + H2O (R08770, EC 1.14.15.45). Catalysed by 4-hydroxy-3-polyprenylbenzoate 5-hydroxylase / 2-methoxy-6-polyprenylphenol 4-hydroxylase: 105036774.
(3) 3,4-Dihydroxy-5-polyprenylbenzoate => 3-Methoxy-4-hydroxy-5-polyprenylbenzoate. 3,4-Dihydroxy-5-polyprenylbenzoate + S-Adenosyl-L-methionine <=> 3-Methoxy-4-hydroxy-5-polyprenylbenzoate + S-Adenosyl-L-homocysteine (R08771, EC 2.1.1.114). Catalysed by polyprenyldihydroxybenzoate methyltransferase / 3-demethylubiquinol 3-O-methyltransferase: 105040573.
(4) 3-Methoxy-4-hydroxy-5-polyprenylbenzoate => 2-Polyprenyl-6-methoxyphenol. 3-Methoxy-4-hydroxy-5-polyprenylbenzoate <=> 2-Polyprenyl-6-methoxyphenol + CO2 (R08772, EC 4.1.1.130). Catalysed by 4-hydroxy-3-methoxy-5-polyprenylbenzoate decarboxylase: 105055400.
(5) 2-Polyprenyl-6-methoxyphenol => 2-Methoxy-6-all-trans-polyprenyl-1,4-benzoquinol. 2-Polyprenyl-6-methoxyphenol + 2 Reduced [2Fe-2S] ferredoxin + Oxygen + 2 H+ <=> 2-Methoxy-6-all-trans-polyprenyl-1,4-benzoquinol + 2 Oxidized [2Fe-2S] ferredoxin + H2O (R13426, EC 1.14.15.46). Catalysed by 4-hydroxy-3-polyprenylbenzoate 5-hydroxylase / 2-methoxy-6-polyprenylphenol 4-hydroxylase: 105036774.
(6) 2-Methoxy-6-all-trans-polyprenyl-1,4-benzoquinol => 5-Methoxy-2-methyl-3-(all-trans-polyprenyl)benzene-1,4-diol. S-Adenosyl-L-methionine + 2-Methoxy-6-all-trans-polyprenyl-1,4-benzoquinol <=> S-Adenosyl-L-homocysteine + 5-Methoxy-2-methyl-3-(all-trans-polyprenyl)benzene-1,4-diol (R09737, EC 2.1.1.201). Catalysed by 2-methoxy-6-polyprenyl-1,4-benzoquinol methylase: 105040142.
(7) 5-Methoxy-2-methyl-3-(all-trans-polyprenyl)benzene-1,4-diol => 2-Polyprenyl-3-methyl-6-methoxy-1,4-benzoquinone. Reaction R13456. No gene is listed for this step.
(8) 2-Polyprenyl-3-methyl-6-methoxy-1,4-benzoquinone => 2-Polyprenyl-3-methyl-5-hydroxy-6-methoxy-1,4-benzoquinone. Reaction R13408. No gene is listed for this step.
(9) 2-Polyprenyl-3-methyl-5-hydroxy-6-methoxy-1,4-benzoquinone => Ubiquinone. 2-Polyprenyl-3-methyl-5-hydroxy-6-methoxy-1,4-benzoquinone + S-Adenosyl-L-methionine <=> Ubiquinone + S-Adenosyl-L-homocysteine (R08781, EC 2.1.1.64). Catalysed by polyprenyldihydroxybenzoate methyltransferase / 3-demethylubiquinol 3-O-methyltransferase: 105040573.

Thiamine biosynthesis, plants, AIR (+ NAD+) => TMP/thiamine/TPP (module M00897, partly present)
(1) Glycine + NAD+ => ADP-5-ethyl-4-methylthiazole-2-carboxylate. NAD+ + Glycine + [Protein]-L-cysteine <=> ADP-5-ethyl-4-methylthiazole-2-carboxylate + Nicotinamide + [Protein]-dehydroalanine + 3 H2O (R10685, EC 2.4.2.60). Catalysed by cysteine-dependent adenosine diphosphate thiazole synthase: 105046898.
(2) ADP-5-ethyl-4-methylthiazole-2-carboxylate => 2-(2-Carboxy-4-methylthiazol-5-yl)ethyl phosphate. Reaction R10711. No gene is listed for this step.
(3) New starting compound: Aminoimidazole ribotide => 4-Amino-2-methyl-5-(phosphooxymethyl)pyrimidine. Reaction R03472. No gene is listed for this step.
(4) 4-Amino-2-methyl-5-(phosphooxymethyl)pyrimidine => 4-Amino-5-hydroxymethyl-2-methylpyrimidine diphosphate. ATP + 4-Amino-2-methyl-5-(phosphooxymethyl)pyrimidine <=> ADP + 4-Amino-5-hydroxymethyl-2-methylpyrimidine diphosphate (R04509, EC 2.7.4.7). Catalysed by hydroxymethylpyrimidine kinase / phosphomethylpyrimidine kinase / thiamine-phosphate diphosphorylase: 105051726.
(5) 4-Amino-5-hydroxymethyl-2-methylpyrimidine diphosphate + 2-(2-Carboxy-4-methylthiazol-5-yl)ethyl phosphate => Thiamin monophosphate. 4-Amino-5-hydroxymethyl-2-methylpyrimidine diphosphate + 2-(2-Carboxy-4-methylthiazol-5-yl)ethyl phosphate <=> Thiamin monophosphate + Diphosphate + CO2 (R10712, EC 2.5.1.3). Catalysed by hydroxymethylpyrimidine kinase / phosphomethylpyrimidine kinase / thiamine-phosphate diphosphorylase: 105051726.
(6) Thiamin monophosphate => Thiamine. Thiamin monophosphate + H2O <=> Thiamine + Orthophosphate (R02135, EC 3.1.3.100). Catalysed by thiamine phosphate phosphatase / amino-HMP aminohydrolase: 105055788.
(7) Thiamine => Thiamin diphosphate. ATP + Thiamine <=> AMP + Thiamin diphosphate (R00619, EC 2.7.6.2). Catalysed by thiamine pyrophosphokinase: 105057485.

Ascorbate biosynthesis, animals, glucose-1P => ascorbate (module M00129, partly present)
(1) D-Glucose 1-phosphate => UDP-glucose. UTP + D-Glucose 1-phosphate <=> Diphosphate + UDP-glucose (R00289, EC 2.7.7.9). Catalysed by UTP--glucose-1-phosphate uridylyltransferase: 105055260.
(2) UDP-glucose => UDP-glucuronate. UDP-glucose + H2O + 2 NAD+ <=> UDP-glucuronate + 2 NADH + 2 H+ (R00286, EC 1.1.1.22). Catalysed by UDPglucose 6-dehydrogenase: 105046638, 105055983, 105058063, 105058153, 140853413.
(3) UDP-glucuronate => beta-D-Glucuronoside. Reaction R01383. No gene is listed for this step.
(4) beta-D-Glucuronoside => D-Glucuronate. Reaction R01478. No gene is listed for this step.
(5) D-Glucuronate => L-Gulonate. L-Gulonate + NADP+ <=> D-Glucuronate + NADPH + H+ (R01481, EC 1.1.1.2). Catalysed by alcohol dehydrogenase (NADP+): 105034918, 105036547, 105045912, 105045914, 105046353, 105056886, 105057038.
(6) L-Gulonate => L-Gulono-1,4-lactone. Reaction R02933. No gene is listed for this step.
(7) L-Gulono-1,4-lactone => Ascorbate. L-Gulono-1,4-lactone + Oxygen <=> L-xylo-Hexulonolactone + Hydrogen peroxide (R03184, EC 1.1.3.8). Catalysed by L-gulonolactone oxidase: 105042184, 105047414, 105055864, 105059298. Then: Ascorbate <=> L-xylo-Hexulonolactone (R00647). Non-enzymatic. Alternatively: L-Gulono-1,4-lactone + Oxygen <=> Ascorbate + Hydrogen peroxide (R10053, EC 1.1.3.8). Catalysed by L-gulonolactone oxidase: 105042184, 105047414, 105055864, 105059298.

NAD biosynthesis, aspartate => quinolinate => NAD (module M00115, partly present)
(1) L-Aspartate => Iminoaspartate. L-Aspartate + Oxygen <=> Iminoaspartate + Hydrogen peroxide (R00481, EC 1.4.3.16). Catalysed by L-aspartate oxidase: 105056289.
(2) Iminoaspartate => Quinolinate. Quinolinate + 2 H2O + Orthophosphate <=> Iminoaspartate + Glycerone phosphate (R04292, EC 2.5.1.72). Catalysed by quinolinate synthase: 105038762, 105051275.
(3) Quinolinate => Nicotinate D-ribonucleotide. Nicotinate D-ribonucleotide + Diphosphate + CO2 <=> Quinolinate + 5-Phospho-alpha-D-ribose 1-diphosphate (R03348, EC 2.4.2.19). Catalysed by nicotinate-nucleotide pyrophosphorylase (carboxylating): 105055263.
(4) Nicotinate D-ribonucleotide => Deamino-NAD+. ATP + Nicotinate D-ribonucleotide <=> Diphosphate + Deamino-NAD+ (R03005, EC 2.7.7.1, 2.7.7.18). Catalysed by nicotinamide mononucleotide adenylyltransferase: 105055765.
(5) Deamino-NAD+ => NAD+. Reaction R00189 or R00257. No gene is listed for this step.

Pantothenate biosynthesis, valine/L-aspartate => pantothenate (module M00119, partly present)
(1) L-Valine <=> 3-Methyl-2-oxobutanoic acid. L-Valine + 2-Oxoglutarate <=> 3-Methyl-2-oxobutanoic acid + L-Glutamate (R01214, EC 2.6.1.42). Catalysed by branched-chain amino acid aminotransferase: 105055889, 105058185, 105058186, 140853264.
(2) 3-Methyl-2-oxobutanoic acid => 2-Dehydropantoate. 5,10-Methylenetetrahydrofolate + 3-Methyl-2-oxobutanoic acid + H2O <=> Tetrahydrofolate + 2-Dehydropantoate (R01226, EC 2.1.2.11). Catalysed by 3-methyl-2-oxobutanoate hydroxymethyltransferase: 105040792, 105048263.
(3) 2-Dehydropantoate => (R)-Pantoate. Reaction R02472. No gene is listed for this step.
(4) New starting compound: L-Aspartate => beta-Alanine. Reaction R00489. No gene is listed for this step.
(5) (R)-Pantoate + beta-Alanine => Pantothenate. ATP + (R)-Pantoate + beta-Alanine <=> AMP + Diphosphate + Pantothenate (R02473, EC 6.3.2.1). Catalysed by pantoate--beta-alanine ligase: 105035468.

Further reactions
2-Oxo-3-hydroxy-4-phosphobutanoate <=> O-Phospho-4-hydroxy-L-threonine. O-Phospho-4-hydroxy-L-threonine + 2-Oxoglutarate <=> 2-Oxo-3-hydroxy-4-phosphobutanoate + L-Glutamate (R05085, EC 2.6.1.52). Catalysed by phosphoserine aminotransferase: 105053256.
Pyridoxine phosphate => Pyridoxal phosphate. Pyridoxine phosphate + Oxygen <=> Hydrogen peroxide + Pyridoxal phosphate (R00278, EC 1.4.3.5). Catalysed by pyridoxamine 5'-phosphate oxidase: 105043436.
L-Glutamine => Carbamoyl phosphate. 2 ATP + L-Glutamine + HCO3- + H2O <=> 2 ADP + Orthophosphate + L-Glutamate + Carbamoyl phosphate (R00575, EC 6.3.5.5). Catalysed by carbamoyl-phosphate synthase large subunit: 105035054, 105047650; carbamoyl-phosphate synthase small subunit: 105059138.
Carbamoyl phosphate => N-Carbamoyl-L-aspartate. Carbamoyl phosphate + L-Aspartate <=> Orthophosphate + N-Carbamoyl-L-aspartate (R01397, EC 2.1.3.2). Catalysed by aspartate carbamoyltransferase catalytic subunit: 105039606, 105050360.
N-Carbamoyl-L-aspartate => (S)-Dihydroorotate. (S)-Dihydroorotate + H2O <=> N-Carbamoyl-L-aspartate (R01993, EC 3.5.2.3). Catalysed by dihydroorotase: 105047421.
(S)-Dihydroorotate => Orotate. (S)-Dihydroorotate + Quinone <=> Orotate + Hydroquinone (R01868, EC 1.3.5.2). Catalysed by dihydroorotate dehydrogenase: 105058967.
Orotate + 5-Phospho-alpha-D-ribose 1-diphosphate => Orotidine 5'-phosphate. Orotidine 5'-phosphate + Diphosphate <=> Orotate + 5-Phospho-alpha-D-ribose 1-diphosphate (R01870, EC 2.4.2.10). Catalysed by uridine monophosphate synthetase: 105033278, 105057630.
Orotidine 5'-phosphate => UMP. Orotidine 5'-phosphate <=> UMP + CO2 (R00965, EC 4.1.1.23). Catalysed by uridine monophosphate synthetase: 105033278, 105057630.
3-Aminopropanal => beta-Alanine. 3-Aminopropanal + NAD+ + H2O <=> beta-Alanine + NADH + H+ (R00904, EC 1.2.1.3). Catalysed by aldehyde dehydrogenase (NAD+): 105039198, 105039648, 105043499, 105045021, 105050327, 105050328, 105051810, 105057340, 105059357.
8-Amino-7-(carboxyamino)nonanoate => Dethiobiotin. 8-Amino-7-(carboxyamino)nonanoate + ATP <=> Dethiobiotin + ADP + Orthophosphate (R12934, EC 6.3.3.3). Catalysed by bifunctional dethiobiotin synthetase / spermidine---8-amino-7-oxononanoate transaminase: 105039255.
D-Ribose 5-phosphate + D-Glyceraldehyde 3-phosphate + L-Glutamine => Pyridoxal phosphate. D-Ribose 5-phosphate + D-Glyceraldehyde 3-phosphate + L-Glutamine <=> Pyridoxal phosphate + L-Glutamate + 3 H2O + Orthophosphate (R10089, EC 4.3.3.6). Catalysed by pyridoxal 5'-phosphate synthase pdxS subunit: 105035764, 105035898; pyridoxal 5'-phosphate synthase pdxT subunit: 105050909.
Chorismate => 4-Amino-4-deoxychorismate. Chorismate + L-Glutamine <=> 4-Amino-4-deoxychorismate + L-Glutamate (R01716, EC 2.6.1.85). Catalysed by para-aminobenzoate synthetase: 105049360.
4-Amino-4-deoxychorismate => 4-Aminobenzoate. 4-Amino-4-deoxychorismate <=> 4-Aminobenzoate + Pyruvate (R05553, EC 4.1.3.38). Catalysed by 4-amino-4-deoxychorismate lyase: 105040831, 105040941, 105040943, 105048298.
Phylloquinone => Phylloquinol. Phylloquinone + NADH + H+ <=> Phylloquinol + NAD+ (R03816, EC 1.6.5.2). Catalysed by NAD(P)H dehydrogenase (quinone): 105035611, 105046963, 105050389, 105052675, 105053266.
Heme => Heme O. Heme + H2O + trans,trans-Farnesyl diphosphate <=> Heme O + Diphosphate (R07411, EC 2.5.1.141). Catalysed by heme o synthase: 105043841.
Heme O => Heme A. Heme O + H2O + 2 Acceptor <=> Heme A + 2 Reduced acceptor (R07412, EC 1.17.99.9). Catalysed by heme a synthase: 105051508.
GTP => 7,8-Dihydroneopterin 3'-triphosphate. GTP + H2O <=> 7,8-Dihydroneopterin 3'-triphosphate + Formate (R00424, EC 3.5.4.16). Catalysed by GTP cyclohydrolase IA: 105032402, 105033188.
4-Methyl-5-(2-phosphooxyethyl)thiazole + 4-Amino-5-hydroxymethyl-2-methylpyrimidine diphosphate => Thiamin monophosphate. 4-Amino-5-hydroxymethyl-2-methylpyrimidine diphosphate + 4-Methyl-5-(2-phosphooxyethyl)thiazole <=> Diphosphate + Thiamin monophosphate (R03223, EC 2.5.1.3). Catalysed by hydroxymethylpyrimidine kinase / phosphomethylpyrimidine kinase / thiamine-phosphate diphosphorylase: 105051726.
Menaquinone => Menaquinol. Menaquinone + H+ + NADH <=> Menaquinol + NAD+ (R02964, EC 1.6.5.2). Catalysed by NAD(P)H dehydrogenase (quinone): 105035611, 105046963, 105050389, 105052675, 105053266.
NAD+ => NADP+. ATP + NAD+ <=> ADP + NADP+ (R00104, EC 2.7.1.23). Catalysed by NAD+ kinase: 105047467, 105051795.
Dihydrofolate <=> Folate. Dihydrofolate + NAD+ <=> Folate + NADH + H+ (R02235, EC 1.5.1.3). Catalysed by dihydrofolate reductase / thymidylate synthase: 105046541, 105048636.
Folate => Tetrahydrofolate. Tetrahydrofolate + 2 NAD+ <=> Folate + 2 NADH + 2 H+ (R00937, EC 1.5.1.3). Catalysed by dihydrofolate reductase / thymidylate synthase: 105046541, 105048636.
Tetrahydrofolate <=> THF-L-glutamate. ATP + Tetrahydrofolate + L-Glutamate <=> ADP + Orthophosphate + THF-L-glutamate (R00942, EC 6.3.2.17). Catalysed by folylpolyglutamate synthase: 105056881, 105057666.
Folate => Tetrahydrofolate. Tetrahydrofolate + 2 NADP+ <=> Folate + 2 NADPH + 2 H+ (R00940, EC 1.5.1.3). Catalysed by dihydrofolate reductase / thymidylate synthase: 105046541, 105048636.
Dihydrofolate <=> Folate. Dihydrofolate + NADP+ <=> Folate + NADPH + H+ (R02236, EC 1.5.1.3). Catalysed by dihydrofolate reductase / thymidylate synthase: 105046541, 105048636.
UDP-glucuronate <=> UDP-D-galacturonate (R01385, EC 5.1.3.6). Catalysed by UDP-glucuronate 4-epimerase: 105032401, 105033187, 105035608, 105036443, 105039562, 105050762.
4-Amino-5-hydroxymethyl-2-methylpyrimidine => 4-Amino-2-methyl-5-(phosphooxymethyl)pyrimidine. ATP + 4-Amino-5-hydroxymethyl-2-methylpyrimidine <=> ADP + 4-Amino-2-methyl-5-(phosphooxymethyl)pyrimidine (R03471, EC 2.7.1.49). Catalysed by hydroxymethylpyrimidine kinase / phosphomethylpyrimidine kinase / thiamine-phosphate diphosphorylase: 105051726.
5-(2-Hydroxyethyl)-4-methylthiazole => 4-Methyl-5-(2-phosphooxyethyl)thiazole. ATP + 5-(2-Hydroxyethyl)-4-methylthiazole <=> ADP + 4-Methyl-5-(2-phosphooxyethyl)thiazole (R04448, EC 2.7.1.50). Catalysed by hydroxyethylthiazole kinase: 105055802.
Enzyme N6-(dihydrolipoyl)lysine <=> Enzyme N6-(lipoyl)lysine. Enzyme N6-(dihydrolipoyl)lysine + NAD+ <=> Enzyme N6-(lipoyl)lysine + NADH + H+ (R07618, EC 1.8.1.4). Catalysed by dihydrolipoyl dehydrogenase: 105039925, 105040020, 105059764.
Pyridoxal <=> Pyridoxal phosphate. Pyridoxal phosphate + H2O <=> Pyridoxal + Orthophosphate (R00173, EC 3.1.3.74). Catalysed by pyridoxal phosphate phosphatase PHOSPHO2: 105040479, 105042868, 105047311, 105047312.
Pyridoxal <=> Pyridoxal phosphate. ATP + Pyridoxal <=> ADP + Pyridoxal phosphate (R00174, EC 2.7.1.35). Catalysed by pyridoxine kinase: 105041189.
L-Methionine => S-Adenosyl-L-methionine. Orthophosphate + Diphosphate + S-Adenosyl-L-methionine <=> ATP + L-Methionine + H2O (R00177, EC 2.5.1.6). Catalysed by S-adenosylmethionine synthetase: 105038010, 105040082, 105044935, 105057289, 105059754, 140858084.
Nicotinamide => Nicotinate. Nicotinamide + H2O <=> Nicotinate + Ammonia (R01268, EC 3.5.1.19). Catalysed by nicotinamidase: 105038119; nicotinamidase: 105042762.
Nicotinate => Nicotinate D-ribonucleotide. Nicotinate D-ribonucleotide + Diphosphate + ADP + Orthophosphate <=> Nicotinate + 5-Phospho-alpha-D-ribose 1-diphosphate + ATP + H2O + H+ (R01724, EC 6.3.4.21). Catalysed by nicotinate phosphoribosyltransferase: 105038039, 105051953.
Pyridoxine <=> Pyridoxine phosphate. ATP + Pyridoxine <=> ADP + Pyridoxine phosphate (R01909, EC 2.7.1.35). Catalysed by pyridoxine kinase: 105041189.
Pyridoxine <=> Pyridoxine phosphate. Pyridoxine + Orthophosphate <=> Pyridoxine phosphate + H2O (R01911, EC 3.1.3.74). Catalysed by pyridoxal phosphate phosphatase PHOSPHO2: 105040479, 105042868, 105047311, 105047312.
3-(4-Hydroxyphenyl)pyruvate => Homogentisate. 3-(4-Hydroxyphenyl)pyruvate + Oxygen <=> Homogentisate + CO2 (R02521, EC 1.13.11.27). Catalysed by 4-hydroxyphenylpyruvate dioxygenase: 105035707, 140859118.
L-Cysteine => [Enzyme]-S-sulfanylcysteine. [Enzyme]-cysteine + L-Cysteine <=> [Enzyme]-S-sulfanylcysteine + L-Alanine (R07460, EC 2.8.1.7). Catalysed by cysteine desulfurase: 105060079, 105061105.
Retinol <=> Retinal. Retinol + NADP+ <=> Retinal + NADPH + H+ (R08379, EC 1.1.1.300). Catalysed by retinol dehydrogenase 12: 105056971.
THF-polyglutamate <=> THF-polyglutamate. ATP + THF-polyglutamate(n) + L-Glutamate <=> ADP + Orthophosphate + THF-polyglutamate(n+1) (R04241, EC 6.3.2.17). Catalysed by folylpolyglutamate synthase: 105056881, 105057666.
THF-polyglutamate => Tetrahydrofolate. THF-polyglutamate + (n-1) H2O <=> Tetrahydrofolate + (n-1) L-Glutamate (R04242, EC 3.4.19.9). Catalysed by gamma-glutamyl hydrolase: 105047475.

Modules complete in this genome
Tocopherol/tocotorienol biosynthesis, homogentisate + phytyl/geranylgeranyl-PP => tocopherol/tocotorienol (M00112)
Riboflavin biosynthesis, plants and bacteria, GTP => riboflavin/FMN/FAD (M00125)
Tetrahydrofolate biosynthesis, GTP => THF (M00126)
Adenine ribonucleotide biosynthesis, IMP => ADP,ATP (M00049)
Pyrimidine ribonucleotide biosynthesis, UMP => UDP/UTP,CDP/CTP (M00052)
C1-unit interconversion, prokaryotes (M00140)
Ascorbate biosynthesis, plants, fructose-6P => ascorbate (M00114)
Glutathione biosynthesis, glutamate => glutathione (M00118)
Coenzyme A biosynthesis, pantothenate => CoA (M00120)
Heme biosynthesis, plants and bacteria, glutamate => heme (M00121)
Biotin biosynthesis, pimeloyl-ACP/CoA => biotin (M00123)
Lipoic acid biosynthesis, plants and bacteria, octanoyl-ACP => dihydrolipoyl-E2/H (M00881)
Lipoic acid biosynthesis, eukaryotes, octanoyl-ACP => dihydrolipoyl-H (M00882)
Molybdenum cofactor biosynthesis, GTP => molybdenum cofactor (M00880)
Phylloquinone biosynthesis, chorismate (+ phytyl-PP) => phylloquinol (M00932)
Plastoquinone biosynthesis, homogentisate + solanesyl-PP => plastoquinol (M00933)
Pyridoxal phosphate biosynthesis, R5P + glyceraldehyde-3P + glutamine => pyridoxal-P (M00916)
